modelSCE_COL (edkerk/pcSecYeastSpecies): Reactions with no subsystem (part 53 of 122)
Organism: Saccharomyces cerevisiae S288C
21256 reactions and 874 genes.

reaction | equation | compartment | EC | gene rule | PMID
YOR085W cycle accumulation sec acc kar2p complex | 90 H2O + 90 ATP + YOR085W_misf2 -> 90 H+ + 90 phosphate + 90 ADP + YOR085W_misfolding_acc | endoplasmic reticulum | - | - | -
YOR085W ERAD sec Dsk2p Rad23p Uba1p complex | YOR085W_misf_G6 -> YOR085W_misfolding | cytoplasm | - | - | -
YOR085W_degradation_misfolding_c | YOR085W_misfolding -> YOR085W_subunit | cytoplasm | - | - | -
r_YOR085W_subunit_degradation | 426 H2O + 426 ATP + YOR085W_subunit -> 426 H+ + 426 phosphate + 12 L-glutamate + 9 L-methionine + 24 L-alanine + 13 L-glutamine + 426 ADP + 12 L-aspartate + 7 L-glycine + 7 L-arginine + 13 L-asparagine + 32 L-serine + 4 L-cysteine + 6 L-histidine + 35 L-isoleucine + 20 L-proline + 22 L-threonine + 3 L-tryptophan + 9 L-tyrosine + 33 L-leucine + 21 L-lysine + 30 L-phenylalanine + 17 L-valine | cytoplasm | - | - | -
YOR085W_COPII_TransM_ERGL1B_sec_Sec12p_Sar1p_Sec23p_Sec24p_Bet1p_Bos1p_complex Pre budding complex forming for soluble proteins | H2O + GTP + YOR085W -> H+ + phosphate + GDP + YOR085W_COP_coated | endoplasmic reticulum | - | - | -
YOR085W Mature | YOR085W -> YOR085W_mature | Golgi | - | - | -
YOR103C ERAD misfold sec Kar2p complex | 3 H2O + 3 ATP + YOR103C -> 3 H+ + 3 phosphate + 3 ADP + YOR103C_misf | endoplasmic reticulum | - | - | -
YOR103C_ERAD2B | YOR103C_misf -> YOR103C_misf_G1 | endoplasmic reticulum | - | - | -
YOR103C_ER no real function3 | YOR103C_misf_G1 -> YOR103C_misf_G2 | endoplasmic reticulum | - | - | -
YOR103C_ER no real function4 | YOR103C_misf_G2 -> YOR103C_misf_G3 | endoplasmic reticulum | - | - | -
YOR103C_GPImisfoldII | YOR103C_misf_G3 -> YOR103C_misf_G4 | endoplasmic reticulum | - | - | -
YOR103C sec Cue1p Ubc6p Ubc7p Hrd1p Hrd3p Der1p complex | YOR103C_misf_G4 -> YOR103C_misf_G5 | endoplasmic reticulum | - | - | -
YOR103C_ERADM2_sec_Cue1p_Ubc6p_Ubc7p_Doa10p_complex | YOR103C_misf_G4 -> YOR103C_misf_G5 | endoplasmic reticulum | - | - | -
YOR103C_cycle_accumulation | YOR103C_misf -> YOR103C_misf2 | endoplasmic reticulum | - | - | -
YOR103C cycle accumulation sec acc kar2p complex | 30 H2O + 30 ATP + YOR103C_misf2 -> 30 H+ + 30 phosphate + 30 ADP + YOR103C_misfolding_acc | endoplasmic reticulum | - | - | -
YOR103C ERAD sec Dsk2p Rad23p Uba1p complex | YOR103C_misf_G6 -> YOR103C_misfolding | cytoplasm | - | - | -
YOR103C_degradation_misfolding_c | YOR103C_misfolding -> YOR103C_subunit | cytoplasm | - | - | -
r_YOR103C_subunit_degradation | 169 H2O + 169 ATP + YOR103C_subunit -> 169 H+ + 169 phosphate + 3 L-glutamate + 3 L-methionine + 11 L-alanine + 5 L-glutamine + 169 ADP + 3 L-aspartate + 4 L-glycine + 4 L-arginine + 6 L-asparagine + 8 L-serine + 5 L-cysteine + 2 L-histidine + 12 L-isoleucine + 5 L-proline + 8 L-threonine + 2 L-tyrosine + 16 L-leucine + 9 L-lysine + 17 L-phenylalanine + 8 L-valine | cytoplasm | - | - | -
YOR103C_COPII_TransM_ERGL1B_sec_Sec12p_Sar1p_Sec23p_Sec24p_Bet1p_Bos1p_complex Pre budding complex forming for soluble proteins | H2O + GTP + YOR103C -> H+ + phosphate + GDP + YOR103C_COP_coated | endoplasmic reticulum | - | - | -
YOR103C Mature | YOR103C -> YOR103C_mature | Golgi | - | - | -
YOR103C_mature_GLER3_final demand | YOR103C_mature -> YOR103C_folding | endoplasmic reticulum | - | - | -
YOR106W ERAD misfold sec Kar2p complex | 7 H2O + 7 ATP + YOR106W -> 7 H+ + 7 phosphate + 7 ADP + YOR106W_misf | endoplasmic reticulum | - | - | -
YOR106W_ERAD2B | YOR106W_misf -> YOR106W_misf_G1 | endoplasmic reticulum | - | - | -
YOR106W_ER no real function3 | YOR106W_misf_G1 -> YOR106W_misf_G2 | endoplasmic reticulum | - | - | -
YOR106W_ER no real function4 | YOR106W_misf_G2 -> YOR106W_misf_G3 | endoplasmic reticulum | - | - | -
YOR106W_GPImisfoldII | YOR106W_misf_G3 -> YOR106W_misf_G4 | endoplasmic reticulum | - | - | -
YOR106W_Survaliancecplx formation of misfoled protein_Yos9p_Hrd3p_Hrd1p_Usa1p_Der1p | YOR106W_misf_G4 -> YOR106W_misf_G5 | endoplasmic reticulum | - | - | -
YOR106W_cycle_accumulation | YOR106W_misf -> YOR106W_misf2 | endoplasmic reticulum | - | - | -
YOR106W cycle accumulation sec acc kar2p complex | 70 H2O + 70 ATP + YOR106W_misf2 -> 70 H+ + 70 phosphate + 70 ADP + YOR106W_misfolding_acc | endoplasmic reticulum | - | - | -
YOR106W ERAD sec Dsk2p Rad23p Uba1p complex | YOR106W_misf_G6 -> YOR106W_misfolding | cytoplasm | - | - | -
YOR106W_degradation_misfolding_c | YOR106W_misfolding -> YOR106W_subunit | cytoplasm | - | - | -
r_YOR106W_subunit_degradation | 367 H2O + 367 ATP + YOR106W_subunit -> 367 H+ + 367 phosphate + 26 L-glutamate + 4 L-methionine + 9 L-alanine + 35 L-glutamine + 367 ADP + 11 L-aspartate + 10 L-glycine + 13 L-arginine + 16 L-asparagine + 26 L-serine + 4 L-cysteine + 10 L-histidine + 23 L-isoleucine + 8 L-proline + 16 L-threonine + 4 L-tyrosine + 25 L-leucine + 22 L-lysine + 8 L-phenylalanine + 14 L-valine | cytoplasm | - | - | -
YOR106W_COPII_TransM_ERGL1B_sec_Sec12p_Sar1p_Sec23p_Sec24p_Bet1p_Bos1p_complex Pre budding complex forming for soluble proteins | H2O + GTP + YOR106W -> H+ + phosphate + GDP + YOR106W_COP_coated | endoplasmic reticulum | - | - | -
YOR106W Mature | YOR106W -> YOR106W_mature | Golgi | - | - | -
YOR115C ERAD misfold sec Kar2p complex | 7 H2O + 7 ATP + YOR115C -> 7 H+ + 7 phosphate + 7 ADP + YOR115C_misf | endoplasmic reticulum | - | - | -
YOR115C_ERAD2B | YOR115C_misf -> YOR115C_misf_G1 | endoplasmic reticulum | - | - | -
YOR115C_ER no real function3 | YOR115C_misf_G1 -> YOR115C_misf_G2 | endoplasmic reticulum | - | - | -
YOR115C_ER no real function4 | YOR115C_misf_G2 -> YOR115C_misf_G3 | endoplasmic reticulum | - | - | -
YOR115C_GPImisfoldII | YOR115C_misf_G3 -> YOR115C_misf_G4 | endoplasmic reticulum | - | - | -
YOR115C_Survaliancecplx formation of misfoled protein_Yos9p_Hrd3p_Hrd1p_Usa1p_Der1p | YOR115C_misf_G4 -> YOR115C_misf_G5 | endoplasmic reticulum | - | - | -
YOR115C_cycle_accumulation | YOR115C_misf -> YOR115C_misf2 | endoplasmic reticulum | - | - | -
YOR115C cycle accumulation sec acc kar2p complex | 70 H2O + 70 ATP + YOR115C_misf2 -> 70 H+ + 70 phosphate + 70 ADP + YOR115C_misfolding_acc | endoplasmic reticulum | - | - | -
YOR115C ERAD sec Dsk2p Rad23p Uba1p complex | YOR115C_misf_G6 -> YOR115C_misfolding | cytoplasm | - | - | -
YOR115C_degradation_misfolding_c | YOR115C_misfolding -> YOR115C_subunit | cytoplasm | - | - | -
r_YOR115C_subunit_degradation | 348 H2O + 348 ATP + YOR115C_subunit -> 348 H+ + 348 phosphate + 22 L-glutamate + 10 L-methionine + 7 L-alanine + 17 L-glutamine + 348 ADP + 12 L-aspartate + 13 L-glycine + 12 L-arginine + 17 L-asparagine + 24 L-serine + 2 L-cysteine + 8 L-histidine + 24 L-isoleucine + 13 L-proline + 9 L-threonine + L-tryptophan + 7 L-tyrosine + 27 L-leucine + 17 L-lysine + 12 L-phenylalanine + 15 L-valine | cytoplasm | - | - | -
YOR115C_s_COPII_normal_ERGL1A_sec_Sec12p_Sar1p_Sec23p_Sec24p_Erv29p_Bet1p_Bos1p_complex Pre budding complex forming for soluble proteins | H2O + GTP + YOR115C -> H+ + phosphate + GDP + YOR115C_COP_coated | endoplasmic reticulum | - | - | -
YOR115C Mature | YOR115C -> YOR115C_mature | Golgi | - | - | -
YOR115C mature transportFromGolgiToOthercompartment | YOR115C_mature -> YOR115C_folding | Golgi | - | - | -
YOR254C ERAD misfold sec Kar2p complex | 17 H2O + 17 ATP + YOR254C -> 17 H+ + 17 phosphate + 17 ADP + YOR254C_misf | endoplasmic reticulum | - | - | -
YOR254C_ERAD2B | YOR254C_misf -> YOR254C_misf_G1 | endoplasmic reticulum | - | - | -
YOR254C_ER no real function3 | YOR254C_misf_G1 -> YOR254C_misf_G2 | endoplasmic reticulum | - | - | -
YOR254C_ER no real function4 | YOR254C_misf_G2 -> YOR254C_misf_G3 | endoplasmic reticulum | - | - | -
YOR254C_GPImisfoldII | YOR254C_misf_G3 -> YOR254C_misf_G4 | endoplasmic reticulum | - | - | -
YOR254C sec Cue1p Ubc6p Ubc7p Hrd1p Hrd3p Der1p complex | YOR254C_misf_G4 -> YOR254C_misf_G5 | endoplasmic reticulum | - | - | -
YOR254C_ERADM2_sec_Cue1p_Ubc6p_Ubc7p_Doa10p_complex | YOR254C_misf_G4 -> YOR254C_misf_G5 | endoplasmic reticulum | - | - | -
YOR254C_cycle_accumulation | YOR254C_misf -> YOR254C_misf2 | endoplasmic reticulum | - | - | -
YOR254C cycle accumulation sec acc kar2p complex | 170 H2O + 170 ATP + YOR254C_misf2 -> 170 H+ + 170 phosphate + 170 ADP + YOR254C_misfolding_acc | endoplasmic reticulum | - | - | -
YOR254C ERAD sec Dsk2p Rad23p Uba1p complex | YOR254C_misf_G6 -> YOR254C_misfolding | cytoplasm | - | - | -
YOR254C_degradation_misfolding_c | YOR254C_misfolding -> YOR254C_subunit | cytoplasm | - | - | -
r_YOR254C_subunit_degradation | 834 H2O + 834 ATP + YOR254C_subunit -> 834 H+ + 834 phosphate + 41 L-glutamate + 9 L-methionine + 33 L-alanine + 24 L-glutamine + 834 ADP + 54 L-aspartate + 27 L-glycine + 23 L-arginine + 30 L-asparagine + 47 L-serine + 7 L-cysteine + 13 L-histidine + 50 L-isoleucine + 34 L-proline + 40 L-threonine + 7 L-tryptophan + 19 L-tyrosine + 62 L-leucine + 52 L-lysine + 34 L-phenylalanine + 37 L-valine | cytoplasm | - | - | -
YOR254C_COPII_TransM_ERGL1B_sec_Sec12p_Sar1p_Sec23p_Sec24p_Bet1p_Bos1p_complex Pre budding complex forming for soluble proteins | H2O + GTP + YOR254C -> H+ + phosphate + GDP + YOR254C_COP_coated | endoplasmic reticulum | - | - | -
YOR254C Mature | YOR254C -> YOR254C_mature | Golgi | - | - | -
YPL010W ERAD misfold sec Kar2p complex | 5 H2O + 5 ATP + YPL010W -> 5 H+ + 5 phosphate + 5 ADP + YPL010W_misf | endoplasmic reticulum | - | - | -
YPL010W_ERAD2B | YPL010W_misf -> YPL010W_misf_G1 | endoplasmic reticulum | - | - | -
YPL010W_ER no real function3 | YPL010W_misf_G1 -> YPL010W_misf_G2 | endoplasmic reticulum | - | - | -
YPL010W_ER no real function4 | YPL010W_misf_G2 -> YPL010W_misf_G3 | endoplasmic reticulum | - | - | -
YPL010W_GPImisfoldII | YPL010W_misf_G3 -> YPL010W_misf_G4 | endoplasmic reticulum | - | - | -
YPL010W_Survaliancecplx formation of misfoled protein_Yos9p_Hrd3p_Hrd1p_Usa1p_Der1p | YPL010W_misf_G4 -> YPL010W_misf_G5 | endoplasmic reticulum | - | - | -
YPL010W_cycle_accumulation | YPL010W_misf -> YPL010W_misf2 | endoplasmic reticulum | - | - | -
YPL010W cycle accumulation sec acc kar2p complex | 50 H2O + 50 ATP + YPL010W_misf2 -> 50 H+ + 50 phosphate + 50 ADP + YPL010W_misfolding_acc | endoplasmic reticulum | - | - | -
YPL010W ERAD sec Dsk2p Rad23p Uba1p complex | YPL010W_misf_G6 -> YPL010W_misfolding | cytoplasm | - | - | -
YPL010W_degradation_misfolding_c | YPL010W_misfolding -> YPL010W_subunit | cytoplasm | - | - | -
r_YPL010W_subunit_degradation | 245 H2O + 245 ATP + YPL010W_subunit -> 245 H+ + 245 phosphate + 15 L-glutamate + 5 L-methionine + 10 L-alanine + 15 L-glutamine + 245 ADP + 13 L-aspartate + 10 L-glycine + 6 L-arginine + 8 L-asparagine + 13 L-serine + 4 L-histidine + 15 L-isoleucine + 5 L-proline + 7 L-threonine + L-tryptophan + 9 L-tyrosine + 24 L-leucine + 14 L-lysine + 7 L-phenylalanine + 9 L-valine | cytoplasm | - | - | -
YPL010W_s_COPII_normal_ERGL1A_sec_Sec12p_Sar1p_Sec23p_Sec24p_Erv29p_Bet1p_Bos1p_complex Pre budding complex forming for soluble proteins | H2O + GTP + YPL010W -> H+ + phosphate + GDP + YPL010W_COP_coated | endoplasmic reticulum | - | - | -
YPL010W Mature | YPL010W -> YPL010W_mature | Golgi | - | - | -
YPL010W mature transportFromGolgiToOthercompartment | YPL010W_mature -> YPL010W_folding | Golgi | - | - | -
YPL050C ERAD misfold sec Kar2p complex | 10 H2O + 10 ATP + YPL050C -> 10 H+ + 10 phosphate + 10 ADP + YPL050C_misf | endoplasmic reticulum | - | - | -
YPL050C_ERAD2B | YPL050C_misf -> YPL050C_misf_G1 | endoplasmic reticulum | - | - | -
YPL050C_ER no real function3 | YPL050C_misf_G1 -> YPL050C_misf_G2 | endoplasmic reticulum | - | - | -
YPL050C_ER no real function4 | YPL050C_misf_G2 -> YPL050C_misf_G3 | endoplasmic reticulum | - | - | -
YPL050C_GPImisfoldII | YPL050C_misf_G3 -> YPL050C_misf_G4 | endoplasmic reticulum | - | - | -
YPL050C sec Cue1p Ubc6p Ubc7p Hrd1p Hrd3p Der1p complex | YPL050C_misf_G4 -> YPL050C_misf_G5 | endoplasmic reticulum | - | - | -
YPL050C_ERADM2_sec_Cue1p_Ubc6p_Ubc7p_Doa10p_complex | YPL050C_misf_G4 -> YPL050C_misf_G5 | endoplasmic reticulum | - | - | -
YPL050C_cycle_accumulation | YPL050C_misf -> YPL050C_misf2 | endoplasmic reticulum | - | - | -
YPL050C cycle accumulation sec acc kar2p complex | 100 H2O + 100 ATP + YPL050C_misf2 -> 100 H+ + 100 phosphate + 100 ADP + YPL050C_misfolding_acc | endoplasmic reticulum | - | - | -
YPL050C ERAD sec Dsk2p Rad23p Uba1p complex | YPL050C_misf_G6 -> YPL050C_misfolding | cytoplasm | - | - | -
YPL050C_degradation_misfolding_c | YPL050C_misfolding -> YPL050C_subunit | cytoplasm | - | - | -
r_YPL050C_subunit_degradation | 486 H2O + 486 ATP + YPL050C_subunit -> 486 H+ + 486 phosphate + 29 L-glutamate + 11 L-methionine + 27 L-alanine + 18 L-glutamine + 486 ADP + 21 L-aspartate + 19 L-glycine + 14 L-arginine + 19 L-asparagine + 16 L-serine + L-cysteine + 16 L-histidine + 28 L-isoleucine + 16 L-proline + 19 L-threonine + 6 L-tryptophan + 18 L-tyrosine + 36 L-leucine + 28 L-lysine + 20 L-phenylalanine + 13 L-valine | cytoplasm | - | - | -
YPL050C_COPII_TransM_ERGL1B_sec_Sec12p_Sar1p_Sec23p_Sec24p_Bet1p_Bos1p_complex Pre budding complex forming for soluble proteins | H2O + GTP + YPL050C -> H+ + phosphate + GDP + YPL050C_COP_coated | endoplasmic reticulum | - | - | -
YPL050C Mature | YPL050C -> YPL050C_mature | Golgi | - | - | -
YPL085W ERAD misfold sec Kar2p complex | 55 H2O + 55 ATP + YPL085W -> 55 H+ + 55 phosphate + 55 ADP + YPL085W_misf | endoplasmic reticulum | - | - | -
YPL085W_ERAD2B | YPL085W_misf -> YPL085W_misf_G1 | endoplasmic reticulum | - | - | -
YPL085W_ER no real function3 | YPL085W_misf_G1 -> YPL085W_misf_G2 | endoplasmic reticulum | - | - | -
YPL085W_ER no real function4 | YPL085W_misf_G2 -> YPL085W_misf_G3 | endoplasmic reticulum | - | - | -
YPL085W_GPImisfoldII | YPL085W_misf_G3 -> YPL085W_misf_G4 | endoplasmic reticulum | - | - | -
YPL085W_Survaliancecplx formation of misfoled protein_Yos9p_Hrd3p_Hrd1p_Usa1p_Der1p | YPL085W_misf_G4 -> YPL085W_misf_G5 | endoplasmic reticulum | - | - | -
YPL085W_cycle_accumulation | YPL085W_misf -> YPL085W_misf2 | endoplasmic reticulum | - | - | -
YPL085W cycle accumulation sec acc kar2p complex | 550 H2O + 550 ATP + YPL085W_misf2 -> 550 H+ + 550 phosphate + 550 ADP + YPL085W_misfolding_acc | endoplasmic reticulum | - | - | -
YPL085W ERAD sec Dsk2p Rad23p Uba1p complex | YPL085W_misf_G6 -> YPL085W_misfolding | cytoplasm | - | - | -
YPL085W_degradation_misfolding_c | YPL085W_misfolding -> YPL085W_subunit | cytoplasm | - | - | -
r_YPL085W_subunit_degradation | 2853 H2O + 2853 ATP + YPL085W_subunit -> 2853 H+ + 2853 phosphate + 158 L-glutamate + 35 L-methionine + 141 L-alanine + 113 L-glutamine + 2853 ADP + 135 L-aspartate + 95 L-glycine + 58 L-arginine + 168 L-asparagine + 249 L-serine + 3 L-cysteine + 48 L-histidine + 116 L-isoleucine + 175 L-proline + 141 L-threonine + 16 L-tryptophan + 54 L-tyrosine + 155 L-leucine + 162 L-lysine + 59 L-phenylalanine + 115 L-valine | cytoplasm | - | - | -
YPL085W_s_COPII_normal_ERGL1A_sec_Sec12p_Sar1p_Sec23p_Sec24p_Erv29p_Bet1p_Bos1p_complex Pre budding complex forming for soluble proteins | H2O + GTP + YPL085W -> H+ + phosphate + GDP + YPL085W_COP_coated | endoplasmic reticulum | - | - | -
YPL085W Mature | YPL085W -> YPL085W_mature | Golgi | - | - | -
YPL094C ERAD misfold sec Kar2p complex | 7 H2O + 7 ATP + YPL094C -> 7 H+ + 7 phosphate + 7 ADP + YPL094C_misf | endoplasmic reticulum | - | - | -
YPL094C_ERAD2B | YPL094C_misf -> YPL094C_misf_G1 | endoplasmic reticulum | - | - | -
YPL094C_ER no real function3 | YPL094C_misf_G1 -> YPL094C_misf_G2 | endoplasmic reticulum | - | - | -
YPL094C_ER no real function4 | YPL094C_misf_G2 -> YPL094C_misf_G3 | endoplasmic reticulum | - | - | -
YPL094C_GPImisfoldII | YPL094C_misf_G3 -> YPL094C_misf_G4 | endoplasmic reticulum | - | - | -
YPL094C sec Cue1p Ubc6p Ubc7p Hrd1p Hrd3p Der1p complex | YPL094C_misf_G4 -> YPL094C_misf_G5 | endoplasmic reticulum | - | - | -
YPL094C_ERADM2_sec_Cue1p_Ubc6p_Ubc7p_Doa10p_complex | YPL094C_misf_G4 -> YPL094C_misf_G5 | endoplasmic reticulum | - | - | -
YPL094C_cycle_accumulation | YPL094C_misf -> YPL094C_misf2 | endoplasmic reticulum | - | - | -
YPL094C cycle accumulation sec acc kar2p complex | 70 H2O + 70 ATP + YPL094C_misf2 -> 70 H+ + 70 phosphate + 70 ADP + YPL094C_misfolding_acc | endoplasmic reticulum | - | - | -
YPL094C ERAD sec Dsk2p Rad23p Uba1p complex | YPL094C_misf_G6 -> YPL094C_misfolding | cytoplasm | - | - | -
YPL094C_degradation_misfolding_c | YPL094C_misfolding -> YPL094C_subunit | cytoplasm | - | - | -
r_YPL094C_subunit_degradation | 356 H2O + 356 ATP + YPL094C_subunit -> 356 H+ + 356 phosphate + 16 L-glutamate + 6 L-methionine + 21 L-alanine + 12 L-glutamine + 356 ADP + 8 L-aspartate + 17 L-glycine + 14 L-arginine + 12 L-asparagine + 19 L-serine + 3 L-cysteine + 5 L-histidine + 19 L-isoleucine + 12 L-proline + 6 L-threonine + 3 L-tryptophan + 15 L-tyrosine + 26 L-leucine + 29 L-lysine + 15 L-phenylalanine + 17 L-valine | cytoplasm | - | - | -
YPL094C_COPII_TransM_ERGL1B_sec_Sec12p_Sar1p_Sec23p_Sec24p_Bet1p_Bos1p_complex Pre budding complex forming for soluble proteins | H2O + GTP + YPL094C -> H+ + phosphate + GDP + YPL094C_COP_coated | endoplasmic reticulum | - | - | -
YPL094C Mature | YPL094C -> YPL094C_mature | Golgi | - | - | -
YPL210C ERAD misfold sec Kar2p complex | 16 H2O + 16 ATP + YPL210C -> 16 H+ + 16 phosphate + 16 ADP + YPL210C_misf | endoplasmic reticulum | - | - | -
YPL210C_ERAD2B | YPL210C_misf -> YPL210C_misf_G1 | endoplasmic reticulum | - | - | -
YPL210C_ER no real function3 | YPL210C_misf_G1 -> YPL210C_misf_G2 | endoplasmic reticulum | - | - | -
YPL210C_ER no real function4 | YPL210C_misf_G2 -> YPL210C_misf_G3 | endoplasmic reticulum | - | - | -
YPL210C_GPImisfoldII | YPL210C_misf_G3 -> YPL210C_misf_G4 | endoplasmic reticulum | - | - | -
YPL210C_Survaliancecplx formation of misfoled protein_Yos9p_Hrd3p_Hrd1p_Usa1p_Der1p | YPL210C_misf_G4 -> YPL210C_misf_G5 | endoplasmic reticulum | - | - | -
YPL210C_cycle_accumulation | YPL210C_misf -> YPL210C_misf2 | endoplasmic reticulum | - | - | -
YPL210C cycle accumulation sec acc kar2p complex | 160 H2O + 160 ATP + YPL210C_misf2 -> 160 H+ + 160 phosphate + 160 ADP + YPL210C_misfolding_acc | endoplasmic reticulum | - | - | -
YPL210C ERAD sec Dsk2p Rad23p Uba1p complex | YPL210C_misf_G6 -> YPL210C_misfolding | cytoplasm | - | - | -
YPL210C_degradation_misfolding_c | YPL210C_misfolding -> YPL210C_subunit | cytoplasm | - | - | -
r_YPL210C_subunit_degradation | 804 H2O + 804 ATP + YPL210C_subunit -> 804 H+ + 804 phosphate + 38 L-glutamate + 8 L-methionine + 28 L-alanine + 35 L-glutamine + 804 ADP + 35 L-aspartate + 27 L-glycine + 27 L-arginine + 37 L-asparagine + 48 L-serine + 7 L-cysteine + 11 L-histidine + 38 L-isoleucine + 14 L-proline + 28 L-threonine + 5 L-tryptophan + 20 L-tyrosine + 79 L-leucine + 75 L-lysine + 26 L-phenylalanine + 34 L-valine | cytoplasm | - | - | -
YPL210C_s_COPII_normal_ERGL1A_sec_Sec12p_Sar1p_Sec23p_Sec24p_Erv29p_Bet1p_Bos1p_complex Pre budding complex forming for soluble proteins | H2O + GTP + YPL210C -> H+ + phosphate + GDP + YPL210C_COP_coated | endoplasmic reticulum | - | - | -
YPL210C Mature | YPL210C -> YPL210C_mature | Golgi | - | - | -
YPL210C_mature_GLER3_final demand | YPL210C_mature -> YPL210C_folding | endoplasmic reticulum | - | - | -
YPL218W ERAD misfold sec Kar2p complex | 5 H2O + 5 ATP + YPL218W -> 5 H+ + 5 phosphate + 5 ADP + YPL218W_misf | endoplasmic reticulum | - | - | -
YPL218W_ERAD2B | YPL218W_misf -> YPL218W_misf_G1 | endoplasmic reticulum | - | - | -
YPL218W_ER no real function3 | YPL218W_misf_G1 -> YPL218W_misf_G2 | endoplasmic reticulum | - | - | -
YPL218W_ER no real function4 | YPL218W_misf_G2 -> YPL218W_misf_G3 | endoplasmic reticulum | - | - | -
YPL218W_GPImisfoldII | YPL218W_misf_G3 -> YPL218W_misf_G4 | endoplasmic reticulum | - | - | -
YPL218W_Survaliancecplx formation of misfoled protein_Yos9p_Hrd3p_Hrd1p_Usa1p_Der1p | YPL218W_misf_G4 -> YPL218W_misf_G5 | endoplasmic reticulum | - | - | -
YPL218W_cycle_accumulation | YPL218W_misf -> YPL218W_misf2 | endoplasmic reticulum | - | - | -
YPL218W cycle accumulation sec acc kar2p complex | 50 H2O + 50 ATP + YPL218W_misf2 -> 50 H+ + 50 phosphate + 50 ADP + YPL218W_misfolding_acc | endoplasmic reticulum | - | - | -
YPL218W ERAD sec Dsk2p Rad23p Uba1p complex | YPL218W_misf_G6 -> YPL218W_misfolding | cytoplasm | - | - | -
YPL218W_degradation_misfolding_c | YPL218W_misfolding -> YPL218W_subunit | cytoplasm | - | - | -
r_YPL218W_subunit_degradation | 219 H2O + 219 ATP + YPL218W_subunit -> 219 H+ + 219 phosphate + 12 L-glutamate + 4 L-methionine + 14 L-alanine + 6 L-glutamine + 219 ADP + 10 L-aspartate + 12 L-glycine + 9 L-arginine + 9 L-asparagine + 6 L-serine + L-cysteine + 4 L-histidine + 9 L-isoleucine + 7 L-proline + 9 L-threonine + 3 L-tryptophan + 3 L-tyrosine + 23 L-leucine + 8 L-lysine + 10 L-phenylalanine + 11 L-valine | cytoplasm | - | - | -
YPL218W_s_COPII_normal_ERGL1A_sec_Sec12p_Sar1p_Sec23p_Sec24p_Erv29p_Bet1p_Bos1p_complex Pre budding complex forming for soluble proteins | H2O + GTP + YPL218W -> H+ + phosphate + GDP + YPL218W_COP_coated | endoplasmic reticulum | - | - | -
YPL218W Mature | YPL218W -> YPL218W_mature | Golgi | - | - | -
YPL243W folding into n | YPL243W_peptide -> YPL243W_folding | nucleus | - | - | -
YPL243W Misfolding | YPL243W_folding -> YPL243W_misfolding | nucleus | - | - | -
YPL243W Misfolding | YPL243W_misfolding -> YPL243W_subunit | nucleus | - | - | -
YPR029C ERAD misfold sec Kar2p complex | 21 H2O + 21 ATP + YPR029C -> 21 H+ + 21 phosphate + 21 ADP + YPR029C_misf | endoplasmic reticulum | - | - | -
YPR029C_ERAD2B | YPR029C_misf -> YPR029C_misf_G1 | endoplasmic reticulum | - | - | -
YPR029C_ER no real function3 | YPR029C_misf_G1 -> YPR029C_misf_G2 | endoplasmic reticulum | - | - | -
YPR029C_ER no real function4 | YPR029C_misf_G2 -> YPR029C_misf_G3 | endoplasmic reticulum | - | - | -
YPR029C_GPImisfoldII | YPR029C_misf_G3 -> YPR029C_misf_G4 | endoplasmic reticulum | - | - | -
YPR029C_Survaliancecplx formation of misfoled protein_Yos9p_Hrd3p_Hrd1p_Usa1p_Der1p | YPR029C_misf_G4 -> YPR029C_misf_G5 | endoplasmic reticulum | - | - | -
YPR029C_cycle_accumulation | YPR029C_misf -> YPR029C_misf2 | endoplasmic reticulum | - | - | -
YPR029C cycle accumulation sec acc kar2p complex | 210 H2O + 210 ATP + YPR029C_misf2 -> 210 H+ + 210 phosphate + 210 ADP + YPR029C_misfolding_acc | endoplasmic reticulum | - | - | -
YPR029C ERAD sec Dsk2p Rad23p Uba1p complex | YPR029C_misf_G6 -> YPR029C_misfolding | cytoplasm | - | - | -
YPR029C_degradation_misfolding_c | YPR029C_misfolding -> YPR029C_subunit | cytoplasm | - | - | -
r_YPR029C_subunit_degradation | 1081 H2O + 1081 ATP + YPR029C_subunit -> 1081 H+ + 1081 phosphate + 50 L-glutamate + 9 L-methionine + 42 L-alanine + 29 L-glutamine + 1081 ADP + 64 L-aspartate + 33 L-glycine + 24 L-arginine + 58 L-asparagine + 75 L-serine + 9 L-cysteine + 15 L-histidine + 76 L-isoleucine + 18 L-proline + 44 L-threonine + 3 L-tryptophan + 24 L-tyrosine + 124 L-leucine + 67 L-lysine + 32 L-phenylalanine + 37 L-valine | cytoplasm | - | - | -
YPR029C_s_COPII_normal_ERGL1A_sec_Sec12p_Sar1p_Sec23p_Sec24p_Erv29p_Bet1p_Bos1p_complex Pre budding complex forming for soluble proteins | H2O + GTP + YPR029C -> H+ + phosphate + GDP + YPR029C_COP_coated | endoplasmic reticulum | - | - | -
YPR029C Mature | YPR029C -> YPR029C_mature | Golgi | - | - | -
YPR029C mature transportFromGolgiToOthercompartment | YPR029C_mature -> YPR029C_folding | Golgi | - | - | -
YPR037C_DSB_PDI_BIP_NEFS_complex Formation of folding complex with Kar2ATP and disulfide bond formation | 4.925 H2O + 4.925 ATP + YPR037C -> 4.925 H+ + 4.925 phosphate + 4.925 ADP + YPR037C_Kar2ATPcplx | endoplasmic reticulum | - | - | -
YPR037C DSB ERAD sec Dsk2p Rad23p Uba1p complex | YPR037C_DSB_misf_G6 -> YPR037C_misfolding | cytoplasm | - | - | -
YPR037C_degradation_misfolding_c | YPR037C_misfolding -> YPR037C_subunit | cytoplasm | - | - | -
r_YPR037C_subunit_degradation | 227 H2O + 227 ATP + YPR037C_subunit -> 227 H+ + 227 phosphate + 17 L-glutamate + 5 L-methionine + 14 L-alanine + 4 L-glutamine + 227 ADP + 11 L-aspartate + 11 L-glycine + 6 L-arginine + 4 L-asparagine + 11 L-serine + 6 L-cysteine + 6 L-histidine + 10 L-isoleucine + 7 L-proline + 8 L-threonine + 3 L-tryptophan + 8 L-tyrosine + 14 L-leucine + 18 L-lysine + 6 L-phenylalanine + 7 L-valine | cytoplasm | - | - | -
YPR037C_DSB Mature | YPR037C_DSB -> YPR037C_DSB_mature | Golgi | - | - | -
YPR173C ERAD misfold sec Kar2p complex | 11 H2O + 11 ATP + YPR173C -> 11 H+ + 11 phosphate + 11 ADP + YPR173C_misf | endoplasmic reticulum | - | - | -
YPR173C_ERAD2B | YPR173C_misf -> YPR173C_misf_G1 | endoplasmic reticulum | - | - | -
YPR173C_ER no real function3 | YPR173C_misf_G1 -> YPR173C_misf_G2 | endoplasmic reticulum | - | - | -
YPR173C_ER no real function4 | YPR173C_misf_G2 -> YPR173C_misf_G3 | endoplasmic reticulum | - | - | -
YPR173C_GPImisfoldII | YPR173C_misf_G3 -> YPR173C_misf_G4 | endoplasmic reticulum | - | - | -
YPR173C_Survaliancecplx formation of misfoled protein_Yos9p_Hrd3p_Hrd1p_Usa1p_Der1p | YPR173C_misf_G4 -> YPR173C_misf_G5 | endoplasmic reticulum | - | - | -
YPR173C_cycle_accumulation | YPR173C_misf -> YPR173C_misf2 | endoplasmic reticulum | - | - | -
YPR173C cycle accumulation sec acc kar2p complex | 110 H2O + 110 ATP + YPR173C_misf2 -> 110 H+ + 110 phosphate + 110 ADP + YPR173C_misfolding_acc | endoplasmic reticulum | - | - | -
YPR173C ERAD sec Dsk2p Rad23p Uba1p complex | YPR173C_misf_G6 -> YPR173C_misfolding | cytoplasm | - | - | -
YPR173C_degradation_misfolding_c | YPR173C_misfolding -> YPR173C_subunit | cytoplasm | - | - | -
r_YPR173C_subunit_degradation | 568 H2O + 568 ATP + YPR173C_subunit -> 568 H+ + 568 phosphate + 40 L-glutamate + 10 L-methionine + 36 L-alanine + 13 L-glutamine + 568 ADP + 30 L-aspartate + 34 L-glycine + 19 L-arginine + 18 L-asparagine + 32 L-serine + 2 L-cysteine + 3 L-histidine + 23 L-isoleucine + 18 L-proline + 29 L-threonine + 4 L-tryptophan + 12 L-tyrosine + 41 L-leucine + 39 L-lysine + 14 L-phenylalanine + 21 L-valine | cytoplasm | - | - | -
YPR173C_s_COPII_normal_ERGL1A_sec_Sec12p_Sar1p_Sec23p_Sec24p_Erv29p_Bet1p_Bos1p_complex Pre budding complex forming for soluble proteins | H2O + GTP + YPR173C -> H+ + phosphate + GDP + YPR173C_COP_coated | endoplasmic reticulum | - | - | -
YPR173C Mature | YPR173C -> YPR173C_mature | Golgi | - | - | -
r_YAL007C_SP_degradation | 32 H2O + 32 ATP + YAL007C_sp -> 32 H+ + 32 phosphate + L-methionine + 4 L-alanine + 32 ADP + L-asparagine + 3 L-serine + 4 L-isoleucine + L-proline + L-threonine + 4 L-leucine + L-lysine + 2 L-phenylalanine + 3 L-valine | cytoplasm | - | - | -
r_YAR002C_A_SP_degradation | 28 H2O + 28 ATP + YAR002C_A_sp -> 28 H+ + 28 phosphate + L-methionine + 3 L-alanine + 2 L-glutamine + 28 ADP + L-serine + 2 L-cysteine + L-proline + 2 L-threonine + 6 L-leucine + L-phenylalanine + 3 L-valine | cytoplasm | - | - | -
r_YBR015C_SP_degradation | 27 H2O + 27 ATP + YBR015C_sp -> 27 H+ + 27 phosphate + L-methionine + 27 ADP + L-arginine + L-serine + L-cysteine + 2 L-isoleucine + 2 L-threonine + 6 L-leucine + 3 L-lysine + 3 L-phenylalanine + L-valine | cytoplasm | - | - | -
r_YBR171W_SP_degradation | 27 H2O + 27 ATP + YBR171W_sp -> 27 H+ + 27 phosphate + 5 L-glutamate + L-methionine + 27 ADP + L-glycine + 3 L-asparagine + 2 L-serine + L-proline + 3 L-threonine + L-lysine + 4 L-phenylalanine | cytoplasm | - | - | -
r_YBR201W_SP_degradation | 27 H2O + 27 ATP + YBR201W_sp -> 27 H+ + 27 phosphate + L-methionine + L-alanine + 27 ADP + 2 L-aspartate + L-glycine + L-arginine + L-asparagine + 3 L-isoleucine + L-proline + 2 L-threonine + L-tryptophan + 5 L-leucine + 2 L-valine | cytoplasm | - | - | -
r_YCR017C_SP_degradation | 27 H2O + 27 ATP + YCR017C_sp -> 27 H+ + 27 phosphate + L-methionine + 3 L-alanine + 27 ADP + L-glycine + L-asparagine + L-serine + L-cysteine + L-histidine + 6 L-isoleucine + L-proline + L-threonine + L-leucine + L-lysine + 2 L-phenylalanine | cytoplasm | - | - | -
r_YCR044C_SP_degradation | 27 H2O + 27 ATP + YCR044C_sp -> 27 H+ + 27 phosphate + L-methionine + L-alanine + 27 ADP + L-glycine + L-arginine + L-serine + 2 L-cysteine + L-histidine + L-proline + 2 L-threonine + 4 L-leucine + L-phenylalanine + 5 L-valine | cytoplasm | - | - | -
r_YCR067C_SP_degradation | 27 H2O + 27 ATP + YCR067C_sp -> 27 H+ + 27 phosphate + L-methionine + 2 L-alanine + 27 ADP + L-aspartate + 3 L-glycine + 3 L-asparagine + 2 L-serine + 2 L-isoleucine + L-proline + 3 L-tyrosine + L-lysine + L-phenylalanine + L-valine | cytoplasm | - | - | -
r_YDL092W_subunit_degradation | 189 H2O + 189 ATP + YDL092W_subunit -> 189 H+ + 189 phosphate + 9 L-glutamate + 4 L-methionine + 7 L-alanine + 4 L-glutamine + 189 ADP + 7 L-aspartate + 8 L-glycine + 5 L-arginine + 8 L-asparagine + 17 L-serine + 2 L-cysteine + 4 L-histidine + 6 L-isoleucine + 5 L-proline + 9 L-threonine + L-tryptophan + 4 L-tyrosine + 9 L-leucine + 23 L-lysine + 6 L-phenylalanine + 9 L-valine | cytoplasm | - | - | -
r_YDL232W_SP_degradation | 27 H2O + 27 ATP + YDL232W_sp -> 27 H+ + 27 phosphate + L-glutamate + 3 L-methionine + L-alanine + L-glutamine + 27 ADP + L-aspartate + L-glycine + L-asparagine + 2 L-serine + 3 L-isoleucine + 2 L-threonine + 3 L-leucine + L-phenylalanine + L-valine | cytoplasm | - | - | -
r_YDR057W_SP_degradation | 27 H2O + 27 ATP + YDR057W_sp -> 27 H+ + 27 phosphate + L-methionine + 4 L-alanine + L-glutamine + 27 ADP + L-glycine + 4 L-serine + 4 L-isoleucine + L-proline + L-tyrosine + 3 L-leucine + L-lysine | cytoplasm | - | - | -
r_YDR245W_SP_degradation | 27 H2O + 27 ATP + YDR245W_sp -> 27 H+ + 27 phosphate + 2 L-glutamate + L-methionine + L-glutamine + 27 ADP + 2 L-aspartate + 2 L-asparagine + 4 L-serine + L-histidine + L-isoleucine + 2 L-proline + 2 L-tyrosine + 2 L-leucine + L-valine | cytoplasm | - | - | -
r_YDR292C_SP_degradation | 27 H2O + 27 ATP + YDR292C_sp -> 27 H+ + 27 phosphate + L-methionine + L-alanine + 4 L-glutamine + 27 ADP + L-aspartate + L-glycine + L-asparagine + L-cysteine + L-proline + L-threonine + 2 L-tyrosine + 3 L-leucine + 2 L-phenylalanine + 2 L-valine | cytoplasm | - | - | -
r_YDR331W_SP_degradation | 28 H2O + 28 ATP + YDR331W_sp -> 28 H+ + 28 phosphate + 2 L-methionine + 2 L-alanine + 28 ADP + L-glycine + L-arginine + L-serine + L-histidine + 2 L-isoleucine + 2 L-proline + L-tyrosine + 8 L-leucine + L-phenylalanine | cytoplasm | - | - | -
r_YDR434W_SP_degradation | 27 H2O + 27 ATP + YDR434W_sp -> 27 H+ + 27 phosphate + L-methionine + 2 L-alanine + 27 ADP + L-glycine + L-arginine + 2 L-asparagine + L-serine + L-cysteine + L-isoleucine + L-tryptophan + L-tyrosine + 3 L-leucine + L-lysine + 3 L-phenylalanine + 2 L-valine | cytoplasm | - | - | -
r_YEL002C_SP_degradation | 26 H2O + 26 ATP + YEL002C_sp -> 26 H+ + 26 phosphate + L-methionine + L-alanine + L-glutamine + 26 ADP + L-aspartate + L-glycine + L-arginine + L-asparagine + L-cysteine + 2 L-isoleucine + L-threonine + L-tryptophan + 2 L-leucine + 4 L-phenylalanine + 2 L-valine | cytoplasm | - | - | -
r_YEL036C_SP_degradation | 27 H2O + 27 ATP + YEL036C_sp -> 27 H+ + 27 phosphate + L-methionine + L-alanine + 27 ADP + L-glycine + L-arginine + 3 L-asparagine + 2 L-serine + L-isoleucine + L-proline + 3 L-threonine + L-tyrosine + 2 L-leucine + 2 L-lysine + L-phenylalanine + L-valine | cytoplasm | - | - | -
r_YER001W_SP_degradation | 27 H2O + 27 ATP + YER001W_sp -> 27 H+ + 27 phosphate + L-methionine + L-alanine + L-glutamine + 27 ADP + 4 L-arginine + L-asparagine + 2 L-serine + L-cysteine + 3 L-isoleucine + L-proline + L-threonine + 4 L-leucine + L-phenylalanine | cytoplasm | - | - | -
r_YGL020C_SP_degradation | 27 H2O + 27 ATP + YGL020C_sp -> 27 H+ + 27 phosphate + L-methionine + 4 L-alanine + L-glutamine + 27 ADP + L-histidine + 2 L-isoleucine + 2 L-threonine + L-tryptophan + L-tyrosine + L-leucine + L-lysine + 3 L-phenylalanine + 3 L-valine | cytoplasm | - | - | -
r_YGL200C_SP_degradation | 26 H2O + 26 ATP + YGL200C_sp -> 26 H+ + 26 phosphate + L-methionine + 5 L-alanine + 26 ADP + 3 L-serine + L-cysteine + L-isoleucine + L-threonine + L-leucine + L-lysine + 5 L-phenylalanine + L-valine | cytoplasm | - | - | -
r_YGL226C_A_SP_degradation | 27 H2O + 27 ATP + YGL226C_A_sp -> 27 H+ + 27 phosphate + 2 L-glutamate + L-methionine + 2 L-glutamine + 27 ADP + 3 L-serine + 2 L-histidine + L-isoleucine + L-proline + L-threonine + 2 L-tyrosine + L-leucine + 2 L-lysine + 3 L-phenylalanine | cytoplasm | - | - | -
r_YHR188C_SP_degradation | 24 H2O + 24 ATP + YHR188C_sp -> 24 H+ + 24 phosphate + 2 L-methionine + 2 L-alanine + 24 ADP + 2 L-glycine + L-isoleucine + 2 L-threonine + L-tyrosine + 6 L-leucine + 2 L-phenylalanine + L-valine | cytoplasm | - | - | -
r_YHR204W_SP_degradation | 26 H2O + 26 ATP + YHR204W_sp -> 26 H+ + 26 phosphate + L-methionine + 2 L-alanine + 26 ADP + L-aspartate + 3 L-cysteine + 2 L-histidine + L-tryptophan + 7 L-leucine + 3 L-valine | cytoplasm | - | - | -
r_YIL016W_SP_degradation | 27 H2O + 27 ATP + YIL016W_sp -> 27 H+ + 27 phosphate + L-glutamate + 2 L-methionine + L-alanine + 27 ADP + L-asparagine + 5 L-serine + 2 L-histidine + 3 L-threonine + L-tryptophan + L-tyrosine + L-leucine + 3 L-lysine | cytoplasm | - | - | -
r_YIL039W_SP_degradation | 27 H2O + 27 ATP + YIL039W_sp -> 27 H+ + 27 phosphate + L-methionine + 4 L-alanine + 27 ADP + L-arginine + L-asparagine + L-cysteine + L-isoleucine + 2 L-threonine + L-tyrosine + 2 L-leucine + 2 L-lysine + 3 L-phenylalanine + 2 L-valine | cytoplasm | - | - | -
r_YIR022W_SP_degradation | 27 H2O + 27 ATP + YIR022W_sp -> 27 H+ + 27 phosphate + L-glutamate + L-methionine + 2 L-alanine + L-glutamine + 27 ADP + L-arginine + 2 L-asparagine + L-serine + L-cysteine + L-tyrosine + 5 L-leucine + L-lysine + 3 L-phenylalanine + L-valine | cytoplasm | - | - | -
r_YJL002C_SP_degradation | 28 H2O + 28 ATP + YJL002C_sp -> 28 H+ + 28 phosphate + L-methionine + L-alanine + L-glutamine + 28 ADP + L-glycine + L-arginine + L-asparagine + 3 L-serine + L-cysteine + L-isoleucine + 2 L-tryptophan + 2 L-leucine + 4 L-phenylalanine + 3 L-valine | cytoplasm | - | - | -
r_YJL034W_SP_degradation | 54 H2O + 54 ATP + YJL034W_sp -> 54 H+ + 54 phosphate + L-methionine + 2 L-alanine + L-glutamine + 54 ADP + 2 L-glycine + 2 L-arginine + 3 L-asparagine + 5 L-serine + L-histidine + L-isoleucine + 2 L-proline + L-tyrosine + 9 L-leucine + L-lysine + 4 L-phenylalanine + 7 L-valine | cytoplasm | - | - | -
r_YJL183W_SP_degradation | 27 H2O + 27 ATP + YJL183W_sp -> 27 H+ + 27 phosphate + L-methionine + L-alanine + L-glutamine + 27 ADP + 2 L-glycine + 2 L-arginine + 4 L-serine + L-isoleucine + L-proline + 2 L-threonine + L-tryptophan + L-tyrosine + 3 L-lysine + L-valine | cytoplasm | - | - | -
r_YJL186W_SP_degradation | 37 H2O + 37 ATP + YJL186W_sp -> 37 H+ + 37 phosphate + L-methionine + L-alanine + L-glutamine + 37 ADP + 2 L-arginine + L-asparagine + 2 L-serine + L-cysteine + L-histidine + 4 L-isoleucine + 5 L-leucine + 3 L-lysine + 2 L-phenylalanine + 5 L-valine | cytoplasm | - | - | -
r_YJR010C_A_SP_degradation | 27 H2O + 27 ATP + YJR010C_A_sp -> 27 H+ + 27 phosphate + L-glutamate + L-methionine + 3 L-glutamine + 27 ADP + 2 L-aspartate + L-arginine + 2 L-serine + 2 L-isoleucine + 2 L-proline + 2 L-leucine + L-lysine + 2 L-phenylalanine + 2 L-valine | cytoplasm | - | - | -
r_YJR075W_SP_degradation | 27 H2O + 27 ATP + YJR075W_sp -> 27 H+ + 27 phosphate + 2 L-methionine + 4 L-alanine + 27 ADP + 3 L-arginine + 2 L-serine + 3 L-isoleucine + 2 L-threonine + L-leucine + 2 L-lysine + 2 L-phenylalanine | cytoplasm | - | - | -
r_YKL073W_SP_degradation | 26 H2O + 26 ATP + YKL073W_sp -> 26 H+ + 26 phosphate + L-methionine + 3 L-alanine + 26 ADP + L-glycine + 2 L-arginine + L-asparagine + L-serine + L-isoleucine + L-threonine + 5 L-leucine + 2 L-phenylalanine + 2 L-valine | cytoplasm | - | - | -
r_YKL122C_subunit_degradation | 217 H2O + 217 ATP + YKL122C_subunit -> 217 H+ + 217 phosphate + 5 L-glutamate + 2 L-methionine + 10 L-alanine + 6 L-glutamine + 217 ADP + 6 L-aspartate + 7 L-glycine + 5 L-arginine + 16 L-asparagine + 19 L-serine + 2 L-histidine + 11 L-isoleucine + 8 L-proline + 13 L-threonine + 3 L-tyrosine + 9 L-leucine + 32 L-lysine + 4 L-phenylalanine + 10 L-valine | cytoplasm | - | - | -
r_YKL154W_SP_degradation | 27 H2O + 27 ATP + YKL154W_sp -> 27 H+ + 27 phosphate + L-methionine + 2 L-alanine + 27 ADP + L-glycine + L-asparagine + L-serine + L-cysteine + 5 L-isoleucine + 3 L-threonine + 5 L-leucine + L-valine | cytoplasm | - | - | -
r_YLR066W_SP_degradation | 27 H2O + 27 ATP + YLR066W_sp -> 27 H+ + 27 phosphate + 2 L-methionine + L-alanine + 3 L-glutamine + 27 ADP + L-glycine + L-arginine + 2 L-asparagine + 3 L-serine + L-isoleucine + 4 L-phenylalanine + 3 L-valine | cytoplasm | - | - | -
r_YLR088W_SP_degradation | 27 H2O + 27 ATP + YLR088W_sp -> 27 H+ + 27 phosphate + L-glutamate + 2 L-methionine + L-alanine + 27 ADP + L-aspartate + L-glycine + 3 L-arginine + L-histidine + 3 L-isoleucine + L-proline + 4 L-leucine + L-lysine + 2 L-valine | cytoplasm | - | - | -
r_YLR207W_SP_degradation | 26 H2O + 26 ATP + YLR207W_sp -> 26 H+ + 26 phosphate + L-methionine + 2 L-alanine + 26 ADP + L-arginine + L-asparagine + 2 L-cysteine + 4 L-isoleucine + L-threonine + L-tyrosine + 5 L-leucine + 2 L-valine | cytoplasm | - | - | -
r_YLR459W_SP_degradation | 27 H2O + 27 ATP + YLR459W_sp -> 27 H+ + 27 phosphate + L-methionine + 4 L-alanine + 27 ADP + L-aspartate + L-glycine + L-arginine + L-asparagine + 2 L-serine + L-cysteine + 2 L-isoleucine + L-threonine + 3 L-leucine + L-lysine + 2 L-valine | cytoplasm | - | - | -
r_YML012W_SP_degradation | 26 H2O + 26 ATP + YML012W_sp -> 26 H+ + 26 phosphate + L-methionine + L-alanine + 3 L-glutamine + 26 ADP + L-glycine + L-serine + L-isoleucine + 2 L-threonine + L-tryptophan + 5 L-leucine + 4 L-valine | cytoplasm | - | - | -
r_YML019W_SP_degradation | 31 H2O + 31 ATP + YML019W_sp -> 31 H+ + 31 phosphate + L-methionine + 2 L-alanine + L-glutamine + 31 ADP + 2 L-serine + L-cysteine + L-histidine + 5 L-isoleucine + 2 L-threonine + 2 L-tryptophan + L-tyrosine + L-leucine + 3 L-lysine + 2 L-phenylalanine | cytoplasm | - | - | -